Valine, leucine, and isoleucine metabolism in Escherichia coli KTE155
Subsystem of AGORA2 Escherichia coli KTE155, a genome-scale metabolic model of Escherichia coli KTE155, version 2.01. It holds 31 reactions and 36 genes.

- 2 isobutyryl-CoA(4-) + O2 -> 2 2-Methylprop-2-enoyl-CoA + 2 H2O in the cytosol. acyl-CoA dehydrogenase (Isobutiryl-CoA) (EC 1.3.8.1), encoded by A319_RS18210.
- L-leucine <-> (3R)-beta-Leucine in the cytosol. (2S)-alpha-Leucine 2,3-aminomutase, encoded by A319_RS08565.
- (R)-2,3-Dihydroxy-3-methylbutanoate -> 3-methyl-2-oxobutanoate + H2O in the cytosol. dihydroxy-acid dehydratase (2,3-dihydroxy-3-methylbutanoate) (EC 4.2.1.9), encoded by 1182729.3.4254.peg.
- 3-Carboxy-3-hydroxy-4-methylpentanoate + CoA + H+ <-> 3-methyl-2-oxobutanoate + Acetyl-CoA + H2O in the cytosol. 3-methyl-2-oxobutanoate synthase (EC 2.3.3.13, 4.1.3.12), encoded by 1182729.3.501.peg.
- 2-Oxoglutarate + L-valine <-> 3-methyl-2-oxobutanoate + L-glutamate in the cytosol. Valine Transaminase (EC 2.6.1.42, 2.6.1.6), encoded by 1182729.3.4253_18.peg.
- Pyruvate + L-valine <-> 3-methyl-2-oxobutanoate + L-alanine in the cytosol. Valine-pyruvate aminotransferase, reversible (EC 2.6.1.66), encoded by 1182729.3.4037.peg.
- 2-Oxoglutarate + L-isoleucine <-> 3-methyl-2-oxopentanoate + L-glutamate in the cytosol. Isoleucine Transaminase (EC 2.6.1.42), encoded by 1182729.3.4253_18.peg.
- 3-methyl-2-oxopentanoate + CoA + NAD+ -> 2-methylbutanoyl-CoA(4-) + CO2 + NADH in the cytosol. 2-oxoisovalerate dehydrogenase (acylating; 3-methyl-2-oxopentanoate) (EC 1.2.1.25), no gene assigned.
- 2 2-methylbutanoyl-CoA(4-) + O2 -> 2 2-methylcrotonoyl-CoA(4-) + 2 H2O in the cytosol. (S)-2-methylbutanoyl-CoA:oxygen 2,3-oxidoreductase (EC 1.3.8.1), encoded by A319_RS18210.
- 2-Oxoglutarate + L-leucine <-> 4-methyl-2-oxopentanoate + L-glutamate in the cytosol. Leucine Transaminase (EC 2.6.1.42, 2.6.1.6, 2.6.1.67), encoded by 1182729.3.4253_18.peg.
- 4-methyl-2-oxopentanoate + CoA + NAD+ <-> CO2 + Isovaleryl-CoA + NADH in the cytosol. 2-oxoisovalerate dehydrogenase (acylating; 4-methyl-2-oxopentaoate) (EC 1.2.1.25), no gene assigned.
- 3-hydroxy-2-methylpropanoate + NAD+ -> 2-methyl-3-oxopropanoate + H+ + NADH in the cytosol. 3 hydroxyisobutyrate dehydrogenase (EC 1.1.1.31), encoded by A319_RS08180 or A319_RS00790.
- D-erythro-3-Methylmalate + NAD+ -> 2-Oxobutanoate + CO2 + NADH in the cytosol. (2R,3S)-3-methylmalate:NAD+ oxidoreductase, encoded by 1182729.3.500.peg.
- 2-Oxobutanoate + Hydroxy ethyl Thiamin diphosphate <-> (S)-2-Aceto-2-hydroxybutanoate + Thiamine diphosphate in the cytosol. (S)-2-Aceto-2-hydroxybutanoate pyruvate-lyase (carboxylating) (EC 2.2.1.6), encoded by 1182729.3.4161_7.peg or 1182729.3.4162_6.peg or 1182729.3.4251_6.peg or 1182729.3.4252_7.peg or 1182729.3.505_6.peg or 1182729.3.506_7.peg.
- (S)-2-Aceto-2-hydroxybutanoate <-> (R)-3-Hydroxy-3-methyl-2-oxopentanoate in the cytosol. (S)-2-Aceto-2-hydroxybutanoate isomerase (EC 1.1.1.86, 5.4.99.3), encoded by (A319_RS01130 or WP_000024939.1) or (WP_000024939.1 or A319_RS01130).
- (R)-2,3-Dihydroxy-3-methylpentanoate + NADP+ <-> (R)-3-Hydroxy-3-methyl-2-oxopentanoate + H+ + NADPH in the cytosol. (R)-2,3-Dihydroxy-3-methylpentanoate:NADP+ oxidoreductase (EC 1.1.1.86), encoded by (WP_000024939.1 or A319_RS01130) or (A319_RS01130 or WP_000024939.1).
- (S)-2-Aceto-2-hydroxybutanoate + H+ + NADPH <-> (R)-2,3-Dihydroxy-3-methylpentanoate + NADP+ in the cytosol. ketol-acid reductoisomerase (2-Acetolactate) (EC 1.1.1.86), encoded by 1182729.3.4257.peg.
- (R)-2,3-Dihydroxy-3-methylpentanoate -> 3-methyl-2-oxopentanoate + H2O in the cytosol. Dihydroxy-acid dehydratase (2,3-dihydroxy-3-methylpentanoate) (EC 4.2.1.9), encoded by 1182729.3.4254.peg.
- H+ + Pyruvate + Thiamine diphosphate -> CO2 + Hydroxy ethyl Thiamin diphosphate in the cytosol. pyruvatethiamin diphosphate acetaldehydetransferase (EC 2.2.1.6), encoded by ((A319_RS01615 or A319_RS18950 or A319_RS01160) and (A319_RS18945 or A319_RS01620 or A319_RS01155 or WP_001300383.1)) or (WP_000003820.1 or A319_RS18780).
- (S)-2-Acetolactate + Thiamine diphosphate <-> Hydroxy ethyl Thiamin diphosphate + Pyruvate in the cytosol. 2-Acetolactate pyruvate-lyase (carboxylating) (EC 2.2.1.6), encoded by 1182729.3.4161_7.peg or 1182729.3.4162_6.peg or 1182729.3.4251_6.peg or 1182729.3.4252_7.peg or 1182729.3.505_6.peg or 1182729.3.506_7.peg.
- S-Acetyldihydrolipoamide + Thiamine diphosphate -> Hydroxy ethyl Thiamin diphosphate + lipoamide in the cytosol. Lipoamide synthase (EC 1.2.4.1), encoded by A319_RS18780 or WP_000003820.1.
- 3-Carboxy-2-hydroxy-4-methylpentanoate + NAD+ <-> 3-Carboxy-4-methyl-2-oxopentanoate + H+ + NADH in the cytosol. 3-isopropylmalate dehydrogenase (EC 1.1.1.85), encoded by 1182729.3.500.peg.
- 3-Carboxy-4-methyl-2-oxopentanoate + H+ -> 4-methyl-2-oxopentanoate + CO2 in the cytosol. 2-Oxo-4-methyl-3-carboxypentanoate decarboxylation (EC 1.1.1.85), no gene assigned.
- 3-Carboxy-2-hydroxy-4-methylpentanoate <-> 2-Isopropylmaleate + H2O in the cytosol. 3-isopropylmalate dehydratase (EC 4.2.1.33), encoded by 1182729.3.498_16.peg or 1182729.3.499_15.peg.
- 2-Isopropylmaleate + H2O <-> 3-Carboxy-3-hydroxy-4-methylpentanoate in the cytosol. 2-isopropylmalate hydratase (EC 4.2.1.33), encoded by 1182729.3.498_16.peg or 1182729.3.499_15.peg.
- (R)-2,3-Dihydroxy-3-methylbutanoate + NADP+ <-> (S)-2-Acetolactate + H+ + NADPH in the cytosol. ketol-acid reductoisomerase (2,3-dihydroxy-3-methylbutanoate) (EC 1.1.1.86), encoded by 1182729.3.4257.peg.
- (S)-2-Acetolactate <-> 2-Oxo-3-hydroxyisovalerate in the cytosol. (S)-2-Acetolactate isomerase (EC 5.4.99.3, 1.1.1.86), encoded by 1182729.3.4257.peg.
- (R)-2,3-Dihydroxy-3-methylbutanoate + NADP+ <-> 2-Oxo-3-hydroxyisovalerate + H+ + NADPH in the cytosol. ketol-acid reductoisomerase (2,3-dihydroxy-3-methylbutanoate) (EC 1.1.1.86), encoded by 1182729.3.4257.peg.
- 2-methylacetoacetyl-CoA(4-) + CoA -> Acetyl-CoA + Propanoyl-CoA in the cytosol. 2-Methylacetyl-CoA thiolase (EC 2.3.1.16), encoded by WP_000438725.1 or A319_RS08775 or WP_000531952.1 or A319_RS08175 or A319_RS00795.
- H+ + (S)-methylmalonyl-CoA(5-) -> CO2 + Propanoyl-CoA in the cytosol. Methylmalonyl Coenzyme A Decarboxylase (EC 4.1.1.9), encoded by A319_RS05420 or WP_000122080.1.
- L-erythro-3-Methylmalyl-CoA <-> H2O + H+ + Mesaconyl-CoA in the cytosol. (2R,3S)-2-methylmalyl-CoA hydro-lyase (2-methylfumaryl-CoA-forming), encoded by A319_RS08180 or A319_RS00790.